# Cardiolipin Biosynthesis CL(10:0/19:0/20:0/24:0) (SMP0178882)

Organism: Homo sapiens
Category: Metabolite Pathway / Metabolic

## Description
Cardiolipin (CL) is an important component of the inner mitochondrial membrane where it constitutes about 20% of the total lipid composition. It is essential for the optimal function of numerous enzymes that are involved in mitochondrial energy metabolism (Wikipedia). Cardiolipin biosynthesis occurs mainly in the mitochondria, but there also exists an alternative synthesis route for CDP-diacylglycerol that takes place in the endoplasmic reticulum. This second route may supplement this pathway. All membrane-localized enzymes are coloured dark green in the image. First, dihydroxyacetone phosphate (or glycerone phosphate) from glycolysis is used by the cytosolic enzyme glycerol-3-phosphate dehydrogenase [NAD(+)] to synthesize sn-glycerol 3-phosphate. Second, the mitochondrial outer membrane enzyme glycerol-3-phosphate acyltransferase esterifies an acyl-group to the sn-1 position of sn-glycerol 3-phosphate to form 1-acyl-sn-glycerol 3-phosphate (lysophosphatidic acid or LPA). Third, the enzyme 1-acyl-sn-glycerol-3-phosphate acyltransferase converts LPA into phosphatidic acid (PA or 1,2-diacyl-sn-glycerol 3-phosphate) by esterifying an acyl-group to the sn-2 position of the glycerol backbone. PA is then transferred to the inner mitochondrial membrane to continue cardiolipin synthesis. Fourth, magnesium-dependent phosphatidate cytidylyltransferase catalyzes the conversion of PA into CDP-diacylglycerol. Fifth, CDP-diacylglycerol--glycerol-3-phosphate 3-phosphatidyltransferase synthesizes phosphatidylglycerophosphate (PGP). Sixth, phosphatidylglycerophosphatase and protein-tyrosine phosphatase dephosphorylates PGP to form phosphatidylglycerol (PG). Last, cardiolipin synthase catalyzes the synthesis of cardiolipin by transferring a phosphatidyl group from a second CDP-diacylglycerol to PG. It requires a divalent metal cation cofactor.

## Proteins
Glycerol-3-phosphate dehydrogenase [NAD(+)], cytoplasmic (GPD1, P21695); 1-Acyl-sn-glycerol-3-phosphate acyltransferase epsilon (AGPAT5, Q9NUQ2); Phosphatidate cytidylyltransferase 2 (CDS2, O95674); CDP-diacylglycerol--glycerol-3-phosphate 3-phosphatidyltransferase, mitochondrial (PGS1, Q32NB8); Phosphatidylglycerophosphatase and protein-tyrosine phosphatase 1 (PTPMT1, Q8WUK0); Cardiolipin synthase (CRLS1, Q9UJA2); Glycerol-3-phosphate acyltransferase

## Genes in the diagram
GPAM

## Metabolites
CDP-DG(20:0/24:0); Coenzyme A; Cytidine monophosphate; Cytidine triphosphate; Decanoyl-CoA; Dihydroxyacetone phosphate; Glycerol 3-phosphate; Hydrogen Ion; LysoPA(10:0/0:0); NAD; NADH; Nonadecanoyl-CoA; PA(10:0/19:0); PG(16:0/16:0); Phosphate; Pyrophosphate; Water

## Reactions among these elements
1. Dihydroxyacetone phosphate + NADH => Glycerol 3-phosphate + NAD; catalyst: Glycerol-3-phosphate dehydrogenase [NAD(+)], cytoplasmic (GPD1)
2. Decanoyl-CoA + Glycerol 3-phosphate => Coenzyme A + LysoPA(10:0/0:0); catalyst: Glycerol-3-phosphate acyltransferase (GPAM), glycerol-3-phosphate acyltransferase
3. LysoPA(10:0/0:0) + Nonadecanoyl-CoA => Coenzyme A + PA(10:0/19:0); catalyst: 1-Acyl-sn-glycerol-3-phosphate acyltransferase epsilon

## References
PMID 16678169, PMID 21173190, PMID 22409430, PMID 16460752, PMID 24549054, PMID 7772607, PMID 14702039, PMID 17974005